Cardiolipin Biosynthesis CL(i-12:0/14:0/15:0/15:0) (SMP0230916)

Organism: Homo sapiens
Category: Metabolite Pathway / Metabolic

Summary:
Cardiolipin (CL) is an important component of the inner mitochondrial membrane where it constitutes about 20% of the total lipid composition. It is essential for the optimal function of numerous enzymes that are involved in mitochondrial energy metabolism (Wikipedia). Cardiolipin biosynthesis occurs mainly in the mitochondria, but there also exists an alternative synthesis route for CDP-diacylglycerol that takes place in the endoplasmic reticulum. This second route may supplement this pathway. All membrane-localized enzymes are coloured dark green in the image. First, dihydroxyacetone phosphate (or glycerone phosphate) from glycolysis is used by the cytosolic enzyme glycerol-3-phosphate dehydrogenase [NAD(+)] to synthesize sn-glycerol 3-phosphate. Second, the mitochondrial outer membrane enzyme glycerol-3-phosphate acyltransferase esterifies an acyl-group to the sn-1 position of sn-glycerol 3-phosphate to form 1-acyl-sn-glycerol 3-phosphate (lysophosphatidic acid or LPA). Third, the enzyme 1-acyl-sn-glycerol-3-phosphate acyltransferase converts LPA into phosphatidic acid (PA or 1,2-diacyl-sn-glycerol 3-phosphate) by esterifying an acyl-group to the sn-2 position of the glycerol backbone. PA is then transferred to the inner mitochondrial membrane to continue cardiolipin synthesis. Fourth, magnesium-dependent phosphatidate cytidylyltransferase catalyzes the conversion of PA into CDP-diacylglycerol. Fifth, CDP-diacylglycerol--glycerol-3-phosphate 3-phosphatidyltransferase synthesizes phosphatidylglycerophosphate (PGP). Sixth, phosphatidylglycerophosphatase and protein-tyrosine phosphatase dephosphorylates PGP to form phosphatidylglycerol (PG). Last, cardiolipin synthase catalyzes the synthesis of cardiolipin by transferring a phosphatidyl group from a second CDP-diacylglycerol to PG. It requires a divalent metal cation cofactor.

Proteins:
Glycerol-3-phosphate dehydrogenase [NAD(+)], cytoplasmic (GPD1, P21695); 1-Acyl-sn-glycerol-3-phosphate acyltransferase epsilon (AGPAT5, Q9NUQ2); Phosphatidate cytidylyltransferase 2 (CDS2, O95674); CDP-diacylglycerol--glycerol-3-phosphate 3-phosphatidyltransferase, mitochondrial (PGS1, Q32NB8); Phosphatidylglycerophosphatase and protein-tyrosine phosphatase 1 (PTPMT1, Q8WUK0); Cardiolipin synthase (CRLS1, Q9UJA2); Glycerol-3-phosphate acyltransferase

Genes in the diagram:
GPAM

Metabolites:
CDP-DG(15:0/15:0); Coenzyme A; Cytidine monophosphate; Cytidine triphosphate; Dihydroxyacetone phosphate; Glycerol 3-phosphate; Hydrogen Ion; Isododecanoyl-CoA; LysoPA(i-12:0/0:0); NAD; NADH; PG(16:0/16:0); Phosphate; Pyrophosphate; Tetradecanoyl-CoA ; Water

Reactions among these elements:
1. Dihydroxyacetone phosphate + NADH => Glycerol 3-phosphate + NAD; catalyst: Glycerol-3-phosphate dehydrogenase [NAD(+)], cytoplasmic (GPD1)
2. Isododecanoyl-CoA + Glycerol 3-phosphate => Coenzyme A + LysoPA(i-12:0/0:0); catalyst: Glycerol-3-phosphate acyltransferase (GPAM)

References:
PMID 16678169, PMID 21173190, PMID 22409430, PMID 16460752, PMID 24549054, PMID 7772607, PMID 14702039, PMID 17974005